filtered-Reactions.tbl (DriesClose/Validation-PaRMMoSaHN): autoinducer AI-2 biosynthesis II (Vibrio)
Organism: an organism or community that the file does not name
5 reactions and 2 genes.

- H2O + S-Adenosyl-homocysteine ⇌ Adenine + S-Ribosylhomocysteine in the cytosol. S-Adenosyl-L-homocysteine homocysteinylribohydrolase (EC 3.2.2.9), encoded by KDHFCO_10710. KEGG R00194; MetaNetX MNXR95625.
- H2O + 5-Methylthioadenosine ⇌ Adenine + 5-Methylthio-D-ribose in the cytosol. Methylthioadenosine methylthioribohydrolase (EC 3.2.2.9, 3.2.2.16), encoded by KDHFCO_10710. KEGG R01401; MetaNetX MNXR101744.
- H2O + 5'-Deoxyadenosine ⇌ Adenine + 5'-deoxyribose in the cytosol. 5'-deoxyadenosine nuclosidase (EC 3.2.2.9), encoded by KDHFCO_10710. MetaNetX MNXR95069.
- H2O + S-Ribosylhomocysteine ⇌ D-Ribose + Homocysteine in the cytosol. S-(5-deoxy-D-ribos-5-yl)-L-homocysteine homocysteine-lyase (EC 4.4.1.21, 3.13.1.2), encoded by KDHFCO_01445.
- S-Ribosylhomocysteine ⇌ Homocysteine + 4-5-dihydroxy-2-3-pentanedione in the cytosol. S-ribosylhomocysteine lyase (EC 4.4.1.21, 3.13.1.2), encoded by KDHFCO_01445. KEGG R01291; MetaNetX MNXR104026.